Organism: Saccharomyces cerevisiae S288C
Source: YMDB

Reactions of these enzymes among the pathway's metabolites
1. PA(14:0/14:0) + hydron + Cytidine triphosphate => Pyrophosphate + CDP-DG(14:0/14:0); enzyme: Phosphatidate cytidylyltransferase (CDS1), Phosphatidate cytidylyltransferase, mitochondrial (TAM41)
2. CDP-DG(14:0/14:0) + Glycerol 3-phosphate => PGP(14:0/14:0) + hydron + Cytidine monophosphate; enzyme: CDP-diacylglycerol--glycerol-3-phosphate 3-phosphatidyltransferase (PGS1)
3. PGP(14:0/14:0) + water => phosphate + PG(14:0/14:0); enzyme: Phosphatidylglycerophosphatase GEP4, mitochondrial (GEP4)
4. PG(14:0/14:0) + CDP-DG(20:1(13Z)/24:0) => Cytidine monophosphate + Hydrogen Ion + CL(14:0/14:0/20:1(13Z)/24:0); enzyme: Cardiolipin synthase (CRD1)
5. CL(14:0/14:0/20:1(13Z)/24:0) => 1-MLCL(0:0/16:0/16:0/16:0); enzyme: Cld1p (N1P9W4)
6. 2-MLCL(16:0/16:0/16:0/0:0) => CL(14:0/14:0/20:1(13Z)/24:0); enzyme: Taz1p (N1NWI7)

Proteins
Probable 1-acyl-sn-glycerol-3-phosphate acyltransferase (SLC1, YDL052C, P33333); Glycerol-3-phosphate O-acyltransferase 1 (GPT1, YBL011W, P32784); Glycerol-3-phosphate O-acyltransferase 2 (GPT2, YKR067W, P36148); Lysophospholipid acyltransferase (ALE1, YOR175C, Q08548); CDP-diacylglycerol--glycerol-3-phosphate 3-phosphatidyltransferase (PGS1, YCL004W, P25578); Phosphatidate cytidylyltransferase (CDS1, YBR029C, P38221); Cardiolipin synthase (CRD1, YDL142C, Q07560); Lipase 5 (TGL5, YOR081C, Q12043); Lipase 4 (TGL4, YKR089C, P36165); Phosphatidylglycerophosphatase GEP4, mitochondrial (GEP4, YHR100C, P38812); Taz1p (N1NWI7); Cld1p (N1P9W4); Mitochondrial distribution and morphology protein 35 (MDM35, YKL053C-A, O60200); Mitochondrial distribution and morphology protein 10 (MDM10, YAL010C, P18409); Maintenance of mitochondrial morphology protein 1 (MMM1, YLL006W, P41800); Mitochondrial distribution and morphology protein 34 (MDM34, YGL219C, P53083); Phosphatidate cytidylyltransferase, mitochondrial (TAM41, YGR046W, P53230); Protein UPS1, mitochondrial (UPS1, YLR193C, Q05776); Lysophosphatidic acid:oleoyl-CoA acyltransferase 1 (LOA1, YPR139C, Q06508); Mitochondrial distribution and morphology protein 12 (MDM12, YOL009C, Q92328)

Metabolites
Coenzyme A; Glycerol 3-phosphate; Pyrophosphate; LPA(16:0/0:0); Cytidine triphosphate; Palmityl-CoA; Dihydroxyacetone phosphate; Cytidine monophosphate; NADPH; NADP; hexadec-2-enoyl-CoA; palmitoyl-CoA; hydron; water; phosphate; PA(16:0/16:1(9Z)); CL(14:0/14:0/20:1(13Z)/24:0); 1-MLCL(0:0/16:0/16:0/16:0); 2-MLCL(16:0/16:0/16:0/0:0); CDP-DG(14:0/14:0); CDP-DG(20:1(13Z)/24:0); PA(14:0/14:0); PG(14:0/14:0); Glycerone phosphate; PGP(14:0/14:0)

Pathway: Cardiolipin Biosynthesis CL(14:0/14:0/20:1(13Z)/24:0) (PW008265)